1321780.0 (lanl/friendlyNets): Lysine biosynthesis
Organism: Mitsuokella sp. oral taxon 131
14 reactions and 10 genes.
The model file names no subsystems; reactions are grouped by the subsystem or pathway that their identifiers have in BiGG, VMH, KEGG or MetaCyc, so a group may be only a fragment of its pathway.

reaction | equation | compartment | EC | gene rule | PMID
rxn01973_c0: N-Succinyl-LL-2,6-diaminoheptanedioate amidohydrolase | N-Succinyl-L-2,6-diaminopimelate + H2O ⇌ Succinate + LL-2,6-Diaminopimelate | cytosol | 3.5.1.18 | ERL25365.1 or ERL05667.1 | -
rxn01974_c0: LL-2,6-Diaminoheptanedioate 2-epimerase | LL-2,6-Diaminopimelate ⇌ meso-2,6-Diaminopimelate | cytosol | 5.1.1.7 | ERL05072.1 | -
rxn02011_c0: UDP-N-acetylmuramoyl-L-alanyl-D-glutamate:(L)-meso-2,6-diaminoheptanedioate gamma-ligase (ADP-forming) | UDP-N-acetylmuramoyl-L-alanyl-D-glutamate + ATP + meso-2,6-Diaminopimelate → UDP-N-acetylmuramoyl-L-alanyl-D-gamma-glutamyl-meso-2-6-diaminopimelate + ADP + Phosphate + H+ | cytosol | 6.3.2.13 | ERL04598.1 | -
rxn03164_c0: UDP-N-acetylmuramoyl-L-alanyl-D-glutamyl-meso-2,6-diaminoheptanedioate:D-alanyl-D-alanine ligase(ADP-forming) | ATP + Ala-Ala + UDP-N-acetylmuramoyl-L-alanyl-D-gamma-glutamyl-meso-2-6-diaminopimelate → ADP + Phosphate + H+ + UDP-N-acetylmuramoyl-L-alanyl-D-glutamyl-6-carboxy-L-lysyl-D-alanyl- D-alanine | cytosol | 6.3.2.10, 6.3.2.15 | ERL04599.1 | -
rxn00313_c0: meso-2,6-diaminoheptanedioate carboxy-lyase (L-lysine-forming) | H+ + meso-2,6-Diaminopimelate → L-Lysine + CO2 | cytosol | 4.1.1.20 | ERL04964.1 | -
rxn07441_c0: LL-2,6-diaminoheptanedioate:2-oxoglutarate aminotransferase | 2-Oxoglutarate + LL-2,6-Diaminopimelate → tetrahydrodipicolinate + H2O + L-Glutamate + H+ | cytosol | 2.6.1.83 | ERL05032.1 | -
rxn03086_c0: Acetyl-L,L-diaminopimelate aminotransferase | L-2-Acetamido-6-oxopimelate + L-Glutamate → N-acetyl-LL-2,6-diaminopimelate + 2-Oxoglutarate | cytosol | 2.6.1.- | - | -
rxn01972_c0: N6-Acetyl-LL-2,6-diaminoheptanedioate amidohydrolase | H2O + N-acetyl-LL-2,6-diaminopimelate → Acetate + LL-2,6-Diaminopimelate | cytosol | 3.5.1.47 | - | -
rxn02929_c0: 2,3,4,5-Tetrahydrodipicolinate:NADP+ oxidoreductase | NADP + tetrahydrodipicolinate ⇌ NADPH + H+ + Dihydrodipicolinate | cytosol | 1.3.1.26 | ERL05124.1 | -
rxn39452_c0: 2,3,4,5-tetrahydrodipicolinate:NADP+ 4-oxidoreductase | H2O + NADP + tetrahydrodipicolinate ⇌ NADPH + H+ + (2S,4S)-4-Hydroxy-2,3,4,5-tetrahydrodipicolinate | cytosol | - | ERL05124.1 | -
rxn40037_c0: L-aspartate-4-semialdehyde hydro-lyase [adding pyruvate and cyclizing; (2S,4S)-4-hydroxy-2,3,4,5-tetrahydrodipicolinate-forming] | Pyruvate + L-Aspartate4-semialdehyde ⇌ (2S,4S)-4-Hydroxy-2,3,4,5-tetrahydrodipicolinate + H2O + H+ | cytosol | 4.3.3.7 | ERL25403.1 or ERL05210.1 | -
rxn39451_c0: 2,3,4,5-tetrahydrodipicolinate:NAD+ 4-oxidoreductase | H2O + NAD + tetrahydrodipicolinate ⇌ NADH + H+ + (2S,4S)-4-Hydroxy-2,3,4,5-tetrahydrodipicolinate | cytosol | 1.17.1.8 | ERL05124.1 | -
rxn03030_c0: Acetyl-CoA:L-2,3,4,5-tetrahydrodipicolinate N2-acetyltransferase | H2O + Acetyl-CoA + tetrahydrodipicolinate → CoA + L-2-Acetamido-6-oxopimelate | cytosol | 2.3.1.89 | - | -
rxn03012_c0: rxn03012 | L-2-Amino-6-oxopimelate → H2O + H+ + tetrahydrodipicolinate | cytosol | 3.5.99.- | - | -